humanGEM (SysBioChalmers/EnzymeConstrained_humanModels): R group synthesis
Organism: Homo sapiens
50 reactions.

- H+ [mitochondria] + NADPH [mitochondria] + palmitoleoyl-CoA [cytosol] → NADP+ [mitochondria] + R Group 1 Coenzyme A [cytosol]. R Group Artificial Flux (C16:1), no gene assigned.
- R Group 1 Coenzyme A + R Group 2 Coenzyme A → 2 R Total 3 Coenzyme A in the cytosol. R Total Flux 3 Position, no gene assigned.
- H2O + R Total 3 Coenzyme A → CoA + H+ + R Total 3 Position in the cytosol. R Group Coenzyme A Ligase, no gene assigned.
- R Total 3 Coenzyme A → palmitoyl-CoA in the cytosol. R Group to Palmitate Conversion, no gene assigned.
- palmitoyl-CoA → R Group 1 Coenzyme A in the cytosol. R Group Artificial Flux, no gene assigned.
- R Group 1 Coenzyme A → R Total Coenzyme A in the cytosol. R Total Flux, no gene assigned.
- H2O + R Total Coenzyme A → CoA + H+ + R Total in the cytosol. R Group Coenzyme A Ligase, no gene assigned.
- R Total Coenzyme A → palmitoyl-CoA in the cytosol. R Group to Palmitate Conversion, no gene assigned.
- myristoyl-CoA → 0.875 R Group 1 Coenzyme A in the cytosol. R Group Artificial Flux, no gene assigned. Closed in the default model.
- 2 FADH2 [mitochondria] + H+ [mitochondria] + linolenoyl-CoA [cytosol] + NADPH [mitochondria] → 2 FAD [mitochondria] + NADP+ [mitochondria] + 1.125 R Group 2 Coenzyme A [cytosol]. R Group Artificial Flux (C18:3, N-3), no gene assigned. Closed in the default model.
- R Group 2 Coenzyme A + R Group 4 Coenzyme A → 2 R Total 2 Coenzyme A in the cytosol. R Total Flux 2 Position, no gene assigned.
- H2O + R Total 2 Coenzyme A → CoA + H+ + R Total 2 Position in the cytosol. R Group Coenzyme A Ligase, no gene assigned.
- R Total 2 Coenzyme A → palmitoyl-CoA in the cytosol. R Group to Palmitate Conversion, no gene assigned.
- R Group 2 Coenzyme A → R Total Coenzyme A in the cytosol. R Total Flux, no gene assigned.
- 2 FADH2 [mitochondria] + gamma-linolenoyl-CoA [cytosol] + H+ [mitochondria] + NADPH [mitochondria] → 2 FAD [mitochondria] + NADP+ [mitochondria] + 1.125 R Group 2 Coenzyme A [cytosol]. R Group Artificial Flux, no gene assigned. Closed in the default model.
- (6Z,9Z,12Z,15Z)-octadecatetraenoyl-CoA [cytosol] + 2 FADH2 [mitochondria] + 2 H+ [mitochondria] + 2 NADPH [mitochondria] → 2 FAD [mitochondria] + 2 NADP+ [mitochondria] + 1.125 R Group 2 Coenzyme A [cytosol]. R Group Artificial Flux, no gene assigned. Closed in the default model.
- dihomo-gamma-linolenoyl-CoA [cytosol] + 2 FADH2 [mitochondria] + H+ [mitochondria] + NADPH [mitochondria] → 2 FAD [mitochondria] + NADP+ [mitochondria] + 1.25 R Group 2 Coenzyme A [cytosol]. R Group Artificial Flux, no gene assigned. Closed in the default model.
- arachidonyl-CoA [cytosol] + 2 FADH2 [mitochondria] + 2 H+ [mitochondria] + 2 NADPH [mitochondria] → 2 FAD [mitochondria] + 2 NADP+ [mitochondria] + 1.25 R Group 2 Coenzyme A [cytosol]. R Group Artificial Flux, no gene assigned. Closed in the default model.
- eicosanoyl-CoA → 1.25 R Group 2 Coenzyme A in the cytosol. R Group Artificial Flux, no gene assigned. Closed in the default model.
- (5Z,8Z,11Z,14Z,17Z)-eicosapentaenoyl-CoA [cytosol] + 3 FADH2 [mitochondria] + 2 H+ [mitochondria] + 2 NADPH [mitochondria] → 3 FAD [mitochondria] + 2 NADP+ [mitochondria] + 1.25 R Group 2 Coenzyme A [cytosol]. R Group Artificial Flux, no gene assigned. Closed in the default model.
- (7Z,10Z,13Z,16Z)-docosatetraenoyl-CoA [cytosol] + 2 FADH2 [mitochondria] + 2 H+ [mitochondria] + 2 NADPH [mitochondria] → 2 FAD [mitochondria] + 2 NADP+ [mitochondria] + 1.375 R Group 2 Coenzyme A [cytosol]. R Group Artificial Flux, no gene assigned. Closed in the default model.
- FADH2 [mitochondria] + H+ [mitochondria] + linoleoyl-CoA [cytosol] + NADPH [mitochondria] → FAD [mitochondria] + NADP+ [mitochondria] + 1.125 R Group 2 Coenzyme A [cytosol]. R Group Artificial Flux, no gene assigned. Closed in the default model.
- (7Z,10Z,13Z,16Z,19Z)-docosapentaenoyl-CoA [cytosol] + 3 FADH2 [mitochondria] + 2 H+ [mitochondria] + 2 NADPH [mitochondria] → 3 FAD [mitochondria] + 2 NADP+ [mitochondria] + 1.375 R Group 2 Coenzyme A [cytosol]. R Group Artificial Flux, no gene assigned. Closed in the default model.
- (4Z,7Z,10Z,13Z,16Z)-docosapentaenoyl-CoA [cytosol] + 3 FADH2 [mitochondria] + 2 H+ [mitochondria] + 2 NADPH [mitochondria] → 3 FAD [mitochondria] + 2 NADP+ [mitochondria] + 1.375 R Group 2 Coenzyme A [cytosol]. R Group Artificial Flux, no gene assigned. Closed in the default model.
- (4Z,7Z,10Z,13Z,16Z,19Z)-docosahexaenoyl-CoA [cytosol] + 3 FADH2 [mitochondria] + 3 H+ [mitochondria] + 3 NADPH [mitochondria] → 3 FAD [mitochondria] + 3 NADP+ [mitochondria] + 1.375 R Group 2 Coenzyme A [cytosol]. R Group Artificial Flux, no gene assigned. Closed in the default model.
- stearoyl-CoA → 1.125 R Group 3 Coenzyme A in the cytosol. R Group Artificial Flux, no gene assigned. Closed in the default model.
- R Group 3 Coenzyme A → R Total Coenzyme A in the cytosol. R Total Flux, no gene assigned.
- H+ [mitochondria] + NADPH [mitochondria] + oleoyl-CoA [cytosol] → NADP+ [mitochondria] + 1.125 R Group 3 Coenzyme A [cytosol]. R Group Artificial Flux, no gene assigned. Closed in the default model.
- H+ [mitochondria] + NADPH [mitochondria] + 11-Octadecenoyl Coenzyme A [cytosol] → NADP+ [mitochondria] + 1.125 R Group 3 Coenzyme A [cytosol]. R Group Artificial Flux, no gene assigned. Closed in the default model.
- (6Z,9Z)-octadecadienoyl-CoA [cytosol] + H+ [mitochondria] + NADPH [mitochondria] → NADP+ [mitochondria] + 1.125 R Group 3 Coenzyme A [cytosol]. R Group Artificial Flux, no gene assigned. Closed in the default model.
- H+ [mitochondria] + NADPH [mitochondria] + palmitoleoyl-CoA [cytosol] → NADP+ [mitochondria] + R Group 4 Coenzyme A [cytosol]. R Group Artificial Flux, no gene assigned.
- R Group 4 Coenzyme A → R Total Coenzyme A in the cytosol. R Total Flux, no gene assigned.
- H+ [mitochondria] + NADPH [mitochondria] + oleoyl-CoA [cytosol] → NADP+ [mitochondria] + 1.125 R Group 4 Coenzyme A [cytosol]. R Group Artificial Flux, no gene assigned. Closed in the default model.
- H+ [mitochondria] + NADPH [mitochondria] + 11-Octadecenoyl Coenzyme A [cytosol] → NADP+ [mitochondria] + 1.125 R Group 4 Coenzyme A [cytosol]. R Group Artificial Flux, no gene assigned. Closed in the default model.
- (6Z,9Z)-octadecadienoyl-CoA [cytosol] + H+ [mitochondria] + NADPH [mitochondria] → NADP+ [mitochondria] + 1.125 R Group 4 Coenzyme A [cytosol]. R Group Artificial Flux, no gene assigned. Closed in the default model.
- (15Z)-tetracosenoyl-CoA [cytosol] + H+ [mitochondria] + NADPH [mitochondria] → NADP+ [mitochondria] + 1.5 R Group 4 Coenzyme A [cytosol]. R Group Artificial Flux, no gene assigned. Closed in the default model.
- (2E)-octadecenoyl-CoA [cytosol] + H+ [mitochondria] + NADPH [mitochondria] → NADP+ [mitochondria] + 1.125 R Group 4 Coenzyme A [cytosol]. R Group Artificial Flux, no gene assigned. Closed in the default model.
- tetracosanoyl-CoA → 1.5 R Group 5 Coenzyme A in the cytosol. R Group Artificial Flux, no gene assigned. Closed in the default model.
- R Group 5 Coenzyme A → R Total Coenzyme A in the cytosol. R Total Flux, no gene assigned.
- hexacosanoyl-CoA → 1.625 R Group 5 Coenzyme A in the cytosol. R Group Artificial Flux, no gene assigned. Closed in the default model.
- (8Z,11Z,14Z,17Z)-eicosatetraenoyl-CoA [cytosol] + 2 FADH2 [mitochondria] + 2 H+ [mitochondria] + 2 NADPH [mitochondria] → 2 FAD [mitochondria] + 2 NADP+ [mitochondria] + 1.25 R Group 5 Coenzyme A [cytosol]. R Group Artificial Flux, no gene assigned. Closed in the default model.
- (6Z,9Z,12Z,15Z,18Z)-tetracosapentaenoyl-CoA [cytosol] + 3 FADH2 [mitochondria] + 2 H+ [mitochondria] + 2 NADPH [mitochondria] → 3 FAD [mitochondria] + 2 NADP+ [mitochondria] + 1.5 R Group 5 Coenzyme A [cytosol]. R Group Artificial Flux, no gene assigned. Closed in the default model.
- (9Z,12Z,15Z,18Z,21Z)-tetracosapentaenoyl-CoA [cytosol] + 3 FADH2 [mitochondria] + 2 H+ [mitochondria] + 2 NADPH [mitochondria] → 3 FAD [mitochondria] + 2 NADP+ [mitochondria] + 1.5 R Group 5 Coenzyme A [cytosol]. R Group Artificial Flux, no gene assigned. Closed in the default model.
- (9Z,12Z,15Z,18Z)-tetracosatetraenoyl-CoA [cytosol] + 2 FADH2 [mitochondria] + 2 H+ [mitochondria] + 2 NADPH [mitochondria] → 2 FAD [mitochondria] + 2 NADP+ [mitochondria] + 1.5 R Group 5 Coenzyme A [cytosol]. R Group Artificial Flux, no gene assigned. Closed in the default model.
- (6Z,9Z,12Z,15Z,18Z,21Z)-tetracosahexaenoyl-CoA [cytosol] + 3 FADH2 [mitochondria] + 3 H+ [mitochondria] + 3 NADPH [mitochondria] → 3 FAD [mitochondria] + 3 NADP+ [mitochondria] + 1.5 R Group 5 Coenzyme A [cytosol]. R Group Artificial Flux, no gene assigned. Closed in the default model.
- H+ [mitochondria] + NADPH [mitochondria] + (2E)-hexadecenoyl-CoA [cytosol] → NADP+ [mitochondria] + R Group 6 Coenzyme A [cytosol]. R Group Artificial Flux, no gene assigned.
- R Group 6 Coenzyme A → R Total Coenzyme A in the cytosol. R Total Flux, no gene assigned.
- R Total Coenzyme A → palmitoyl-CoA in the mitochondria. R Group to Palmitate Conversion, no gene assigned.
- R Total 2 Coenzyme A → palmitoyl-CoA in the mitochondria. R Group to Palmitate Conversion, no gene assigned.
- R Total 3 Coenzyme A → palmitoyl-CoA in the mitochondria. R Group to Palmitate Conversion, no gene assigned.